A KEGG organism pathway
Organism: Escherichia coli O157:H7 EC4115 (EHEC) (Prokaryotes > Bacteria > Enterobacteria > Escherichia)
Genes are placed on KEGG's reference pathway by orthology. The organism may not use every step.

[Reaction sequence 1]
1. D-Fructose 6-phosphate <=> D-Mannose 6-phosphate. D-Mannose 6-phosphate <=> D-Fructose 6-phosphate (R00772, EC 5.3.1.8). Catalysed by mannose-6-phosphate isomerase: manA (ECH74115_2323).
2. D-Mannose 6-phosphate <=> D-Mannose 1-phosphate (R01818, EC 5.4.2.8). Catalysed by phosphomannomutase: ECH74115_2964, cpsG (ECH74115_2982).
3. D-Mannose 1-phosphate => GDP-mannose. GTP + D-Mannose 1-phosphate <=> Diphosphate + GDP-mannose (R00885, EC 2.7.7.13). Catalysed by mannose-1-phosphate guanylyltransferase: cpsB (ECH74115_2984), ECH74115_2965.

[Reaction sequence 2]
1. GDP-mannose => GDP-4-dehydro-6-deoxy-D-mannose. GDP-mannose <=> GDP-4-dehydro-6-deoxy-D-mannose + H2O (R00888, EC 4.2.1.47). Catalysed by GDPmannose 4,6-dehydratase: gmd (ECH74115_2968), gmd (ECH74115_2988).
2. GDP-4-dehydro-6-deoxy-D-mannose => GDP-L-fucose. GDP-L-fucose + NADP+ <=> GDP-4-dehydro-6-deoxy-D-mannose + NADPH + H+ (R05692, EC 1.1.1.271). Catalysed by GDP-L-fucose synthase: ECH74115_2967, fcl (ECH74115_2987).

[Further reactions]
- D-Fructose => D-Fructose 6-phosphate. ATP + D-Fructose <=> ADP + D-Fructose 6-phosphate (R00760, EC 2.7.1.4). Catalysed by fructokinase: mak (ECH74115_0469), cscK (ECH74115_3592).
- D-Fructose 6-phosphate => D-Fructose 1,6-bisphosphate. ATP + D-Fructose 6-phosphate <=> ADP + D-Fructose 1,6-bisphosphate (R00756, EC 2.7.1.11). Catalysed by 6-phosphofructokinase 1: pfkA (ECH74115_5370); 6-phosphofructokinase 2: pfkB (ECH74115_2441).
- D-Fructose 1,6-bisphosphate => D-Fructose 6-phosphate. D-Fructose 1,6-bisphosphate + H2O <=> D-Fructose 6-phosphate + Orthophosphate (R00762, EC 3.1.3.11). Catalysed by fructose-1,6-bisphosphatase II: glpX1 (ECH74115_5380), glpX2 (ECH74115_4232); fructose-1,6-bisphosphatase I: fbp (ECH74115_5751).
- D-Fructose 1,6-bisphosphate <=> D-Glyceraldehyde 3-phosphate. D-Fructose 1,6-bisphosphate <=> Glycerone phosphate + D-Glyceraldehyde 3-phosphate (R01068, EC 4.1.2.13). Catalysed by fructose-bisphosphate aldolase, class II: ECH74115_5597, fbaA (ECH74115_4222); fructose-bisphosphate aldolase, class I: fbaB (ECH74115_3076).
- D-Glyceraldehyde 3-phosphate <=> Glycerone phosphate (R01015, EC 5.3.1.1). Catalysed by triosephosphate isomerase (TIM): tpiA (ECH74115_5374).
- D-Fructose 1-phosphate <=> Glycerone phosphate + D-Glyceraldehyde (R02568, EC 4.1.2.13). Catalysed by fructose-bisphosphate aldolase, class II: ECH74115_5597, fbaA; fructose-bisphosphate aldolase, class I: fbaB.
- D-Fructose 1-phosphate => D-Fructose 1,6-bisphosphate. ATP + D-Fructose 1-phosphate <=> ADP + D-Fructose 1,6-bisphosphate (R13203, EC 2.7.1.56). Catalysed by 1-phosphofructokinase: fruK (ECH74115_3304).
- D-Fructose => D-Fructose 1-phosphate. Protein N(pi)-phospho-L-histidine + D-Fructose <=> Protein histidine + D-Fructose 1-phosphate (R03232, EC 2.7.1.202). Catalysed by fructose PTS system EIIB component: fruA (ECH74115_3303).
- D-Mannose => D-Mannose 6-phosphate. Protein N(pi)-phospho-L-histidine + D-Mannose <=> Protein histidine + D-Mannose 6-phosphate (R02630, EC 2.7.1.191). Catalysed by mannose PTS system EIIA component: manX (ECH74115_2546); mannose PTS system EIIC component: manY (ECH74115_2547); mannose PTS system EIID component: manZ (ECH74115_2548).
- 2-(alpha-D-Mannosyl)-3-phosphoglycerate => 2-O-(alpha-D-Mannosyl)-D-glycerate. 2-(alpha-D-Mannosyl)-3-phosphoglycerate + H2O <=> 2-O-(alpha-D-Mannosyl)-D-glycerate + Orthophosphate (R05790, EC 3.1.3.70). Catalysed by mannosyl-3-phosphoglycerate phosphatase: ECH74115_2733.
- L-Rhamnose <=> L-Rhamnulose (R02437, EC 5.3.1.14). Catalysed by L-rhamnose isomerase: rhaA (ECH74115_5355).
- L-Rhamnulose => L-Rhamnulose 1-phosphate. ATP + L-Rhamnulose <=> ADP + L-Rhamnulose 1-phosphate (R03014, EC 2.7.1.5). Catalysed by rhamnulokinase: rhaB (ECH74115_5356).
- L-Rhamnulose 1-phosphate => (S)-Lactaldehyde + Glycerone phosphate. L-Rhamnulose 1-phosphate <=> Glycerone phosphate + (S)-Lactaldehyde (R02263, EC 4.1.2.19). Catalysed by rhamnulose-1-phosphate aldolase: rhaD (ECH74115_5354).
- L-Rhamnonate => 2-Dehydro-3-deoxy-L-rhamnonate. L-Rhamnonate <=> 2-Dehydro-3-deoxy-L-rhamnonate + H2O (R03774, EC 4.2.1.90). Catalysed by L-rhamnonate dehydratase: ECH74115_3388.
- D-Sorbitol <=> D-Fructose. D-Sorbitol + NAD+ <=> D-Fructose + NADH + H+ (R00875, EC 1.1.1.14). Catalysed by L-iditol 2-dehydrogenase: gutB (ECH74115_2498).
- alpha-D-Glucose <=> D-Fructose (R00878, EC 5.3.1.5). Catalysed by xylose isomerase: xylA (ECH74115_4941).
- D-Sorbitol => Sorbitol 6-phosphate. Protein N(pi)-phospho-L-histidine + D-Sorbitol <=> Protein histidine + Sorbitol 6-phosphate (R05820, EC 2.7.1.198). Catalysed by glucitol/sorbitol PTS system EIIA component: srlB (ECH74115_3954).
- Sorbitol 6-phosphate <=> Sorbose 1-phosphate. Sorbitol 6-phosphate + NADP+ <=> Sorbose 1-phosphate + NADPH + H+ (R03234, EC 1.1.1.-). Catalysed by L-sorbose 1-phosphate reductase: sorE (ECH74115_4233), ECH74115_5492.
- Sorbitol 6-phosphate <=> D-Fructose 6-phosphate. Sorbitol 6-phosphate + NAD+ <=> D-Fructose 6-phosphate + NADH + H+ (R07133, EC 1.1.1.140). Catalysed by sorbitol-6-phosphate 2-dehydrogenase: ECH74115_5498, srlD (ECH74115_3955).
- L-Fucose <=> L-Fuculose (R03163, EC 5.3.1.25, 5.3.1.3). Catalysed by L-fucose/D-arabinose isomerase: fucI (ECH74115_4066).
- L-Fuculose => L-Fuculose 1-phosphate. ATP + L-Fuculose <=> ADP + L-Fuculose 1-phosphate (R03241, EC 2.7.1.51). Catalysed by L-fuculokinase: fucK (ECH74115_4067).
- L-Fuculose 1-phosphate => (S)-Lactaldehyde + Glycerone phosphate. L-Fuculose 1-phosphate <=> Glycerone phosphate + (S)-Lactaldehyde (R02262, EC 4.1.2.17). Catalysed by L-fuculose-phosphate aldolase: fucA (ECH74115_4064).
- L-Sorbose => Sorbose 1-phosphate. Protein N(pi)-phospho-L-histidine + L-Sorbose <=> Protein histidine + Sorbose 1-phosphate (R04076, EC 2.7.1.206). Catalysed by sorbose PTS system EIIA component: ECH74115_5497; sorbose PTS system EIIC component: ECH74115_5495; sorbose PTS system EIID component: ECH74115_5494.
- D-Mannitol 1-phosphate <=> D-Fructose 6-phosphate. D-Mannitol 1-phosphate + NAD+ <=> D-Fructose 6-phosphate + NADH + H+ (R00758, EC 1.1.1.17). Catalysed by mannitol-1-phosphate 5-dehydrogenase: mtlD (ECH74115_4970).
- D-Mannitol 1-phosphate <=> Mannitol. D-Mannitol 1-phosphate + H2O <=> Mannitol + Orthophosphate (R02167, EC 3.1.3.22). Catalysed by mannitol-1-/sugar-/sorbitol-6-phosphatase: yfbT (ECH74115_3432); mannitol-1-/sugar-/sorbitol-6-/2-deoxyglucose-6-phosphatase: ECH74115_2445.
- Mannitol => D-Mannitol 1-phosphate. Protein N(pi)-phospho-L-histidine + Mannitol <=> Protein histidine + D-Mannitol 1-phosphate (R02704, EC 2.7.1.197). Catalysed by mannitol PTS system EIIA component: cmtB (ECH74115_4235), mtlA (ECH74115_4969); mannitol PTS system EIICBA or EIICB component: ECH74115_4234, mtlA (ECH74115_4969).

The pathway described above: Fructose and mannose metabolism - Escherichia coli O157:H7 EC4115 (EHEC)
KEGG pathway ecf00051
Class: Metabolism > Carbohydrate metabolism

[Modules complete in this genome]
- GDP-L-Fuc biosynthesis, GDP-Man => GDP-L-Fuc (M01016)
- GDP-Man biosynthesis, Fru-6P => GDP-Man (M01000)
